Pentose and glucuronate interconversions in Faecalibacterium prausnitzii M21/2
Subsystem of AGORA 1.03 Faecalibacterium prausnitzii M21/2, a genome-scale metabolic model of Faecalibacterium prausnitzii M21/2. It holds 16 reactions and 16 genes.

1. arabinose-5-phosphate isomerase, EC 5.3.1.13
   D-ribulose 5-phosphate(2-) <=> D-Arabinose 5-phosphate  (cytosol)
   Genes: g.1374.peg.2717

2. L-arabinitol:NADP oxidoreductase
   L-arabinitol + Nicotinamide adenine dinucleotide phosphate <=> L-arabinose + proton + Nicotinamide adenine dinucleotide phosphate - reduced  (cytosol)
   Genes: g.1374.peg.1209

3. L-arabinose isomerase, EC 5.3.1.4, 5.3.1.5
   L-arabinose <=> L-Ribulose  (cytosol)
   Genes: g.1374.peg.546

4. altronate hydrolase, EC 4.2.1.7
   D-Altronate => 2-Dehydro-3-deoxy-D-gluconate + Water  (cytosol)

5. 2-dehydro-3-deoxygluconokinase, EC 2.7.1.178, 2.7.1.45
   2-Dehydro-3-deoxy-D-gluconate + ATP => 2-Dehydro-3-deoxy-D-gluconate 6-phosphate + ADP + proton  (cytosol)
   Genes: 411485.10.peg.1965 or 411485.10.peg.398

6. glucuronate isomerase (D-glucuronate), EC 5.3.1.12
   D-glucuronate <=> D-Fructuronate  (cytosol)
   Genes: g.1374.peg.1042

7. Mannonate oxidoreductase, EC 1.1.1.57
   D-Mannonate + Nicotinamide adenine dinucleotide <=> D-Fructuronate + proton + Nicotinamide adenine dinucleotide - reduced  (cytosol)
   Genes: g.1374.peg.1255 or g.1374.peg.993

8. glucuronate isomerase (D-galacturonate), EC 5.3.1.12
   D-Galacturonate <=> D-Tagaturonate  (cytosol)
   Genes: g.1374.peg.1042

9. tagaturonate reductase, EC 1.1.1.58
   D-Altronate + Nicotinamide adenine dinucleotide <=> proton + Nicotinamide adenine dinucleotide - reduced + D-Tagaturonate  (cytosol)
   Genes: g.1374.peg.1912

10. lacaldehyde reductase (R-propane-1,2-diol forming), EC 1.1.1.77
   proton + (R)-lactaldehyde + Nicotinamide adenine dinucleotide - reduced <=> (R)-propane-1,2-diol + Nicotinamide adenine dinucleotide  (cytosol)
   Genes: g.1374.peg.2043

11. D-mannonate hydrolyase, EC 4.2.1.8
   D-Mannonate => 2-Dehydro-3-deoxy-D-gluconate + Water  (cytosol)
   Genes: g.1374.peg.80

12. L-ribulose-5-phosphate 3-epimerase
   L-Ribulose 5-phosphate <=> L-Xylulose 5-phosphate  (cytosol)
   Genes: 411485.10.peg.526

13. L-ribulose-phosphate 4-epimerase, EC 5.1.3.4
   L-Ribulose 5-phosphate <=> D-xylulose 5-phosphate(2-)  (cytosol)
   Genes: g.1374.peg.17

14. Rhamnulokinase
   ATP + L-xylulose <=> ADP + proton + L-Xylulose 1-phosphate  (cytosol)
   Genes: g.1374.peg.2248

15. UDPglucoseNAD+ oxidoreductase
   Water + 2 Nicotinamide adenine dinucleotide + UDPglucose <=> 3 proton + 2 Nicotinamide adenine dinucleotide - reduced + UDP-D-glucuronate  (cytosol)
   Genes: g.1374.peg.1161

16. xylose isomerase, EC 5.3.1.5
   aldehydo-D-xylose <=> D-xylulose  (cytosol)
   Genes: g.1374.peg.2124